One subsystem of 423212.4 (emmamglass/PATHGENN), a genome-scale metabolic model of Legionella pneumophila 2300/99 Alcoy: 3 reactions and 9 genes.
The model file names no subsystems; reactions are grouped by the subsystem or pathway that their identifiers have in BiGG, VMH, KEGG or MetaCyc, so a group may be only a fragment of its pathway.
Identifiers like aalg:AREALGSMS7_02895 are KEGG genes, often of other species, which seem to stand in for this genome's matching genes.

- 3-Oxostearoyl-CoA + NADPH + H+ <=> 3-Hydroxystearoyl-CoA + NADP in the cytosol. rxn07573 (EC 1.1.1.-), encoded by aalg:AREALGSMS7_02895 or pbj:VN24_09555 or fll:EI427_03530 or smul:SMUL_3179 or mcw:A8L33_07750 or mesq:C7H62_0378 or lpa:lpa_03207 or lph:LPV_1511.
- (6Z,9Z,12Z,15Z,18Z,21Z)-3-Hydroxytetracosahexa-6,9,12,15,18,21- enoyl-CoA <=> (2E,6Z,9Z,12Z,15Z,18Z,21Z)-Tetracosahepta-2,6,9,12,15,18,21-enoyl- CoA + H2O in the cytosol. rxn07725 (EC 4.2.1.-), encoded by lpc:LPC_1023.
- (6Z,9Z,12Z,15Z,18Z)-3-Hydroxytetracosapenta-6,9,12,15,18-enoyl-CoA <=> (2E,6Z,9Z,12Z,15Z,18Z)-Tetracosahexa-2,6,9,12,15,18-enoyl-CoA + H2O in the cytosol. rxn07741 (EC 4.2.1.-), encoded by lpc:LPC_1023.

Genes: aalg:AREALGSMS7_02895, pbj:VN24_09555, fll:EI427_03530, smul:SMUL_3179, mcw:A8L33_07750, mesq:C7H62_0378, lpa:lpa_03207, lph:LPV_1511, lpc:LPC_1023

Subsystem: Biosynthesis of unsaturated fatty acids